One subsystem of AGORA 1.03 Peptoniphilus indolicus ATCC 29427, a genome-scale metabolic model of Peptoniphilus indolicus ATCC 29427: 17 reactions and 21 genes.

reaction | equation | compartment | EC | gene rule | PMID
acetate kinase | acetate + ATP <-> Acetyl phosphate + ADP | cytosol | 2.7.2.1, 2.7.2.15 | g.28898.CDS.1819 | -
phosphotransacetylase | Acetyl-CoA + phosphate <-> Acetyl phosphate + CoA | cytosol | 2.3.1.8 | g.28898.CDS.1644 | -
alcohol dehydrogenase (glycerol) | D-Glyceraldehyde + H+ + NADH <-> Glycerol + NAD+ | cytosol | 1.1.1.21, 1.1.1.72 | g.28898.CDS.618 | -
alcohol dehydrogenase (butanol) | butanol + NAD+ <-> Butanal + H+ + NADH | cytosol | 1.1.1, 1.1.1.- | unknown gene and g.28898.CDS.605 | -
Lactaldehyde Dehydrogenase | H2O + (S)-lactaldehyde + NAD+ -> 2 H+ + (S)-lactate + NADH | cytosol | 1.2.1.22 | g.28898.CDS.370 | -
S lactate acetaldehyde lyase formate forming, irreversible | (S)-lactate -> acetaldehyde + Formate | cytosol | - | g.28898.CDS.1866 | -
acetaldehyde dehydrogenase (acetylating) | acetaldehyde + CoA + NAD+ <-> Acetyl-CoA + H+ + NADH | cytosol | 1.2.1.10 | g.28898.CDS.618 | -
Acetyl-CoA:carbon-dioxide ligase (ADP-forming) | Acetyl-CoA + Carboxybiotin-carboxyl-carrier protein -> Holocarboxylase (biotin covalent bound to Lys residue of apoC) + Malonyl-CoA | cytosol | - | (g.28898.CDS.64 or g.28898.CDS.1516) and (g.28898.CDS.64 or g.28898.CDS.1785) | -
Pyruvate-flavodoxin oxidoreductase (EC 1.2.7.-) | Acetyl-CoA + CO2 + Reduced ferredoxin <-> CoA + Oxidized ferredoxin + H+ + pyruvate | cytosol | - | g.28898.CDS.1618 or g.28898.CDS.33 or g.28898.CDS.147 | -
D-Lactate Dehydrogenase | (R)-lactate + NAD+ <-> H+ + NADH + pyruvate | cytosol | 1.1.1.28 | g.28898.CDS.5 or g.28898.CDS.5 | -
pyruvate formate lyase | CoA + pyruvate -> Acetyl-CoA + Formate | cytosol | 2.3.1.54 | g.28898.CDS.443 or g.28898.CDS.608 | -
Methylglyoxal Synthase | Dihydroxyacetone phosphate -> methylglyoxal + phosphate | cytosol | 4.2.3.3 | g.28898.CDS.975 | -
Lactoylglutathione Lyase | Reduced glutathione + methylglyoxal -> (R)-S-lactoylglutathionate(1-) | cytosol | 4.4.1.5 | g.28898.CDS.1835 | -
Hydroxyacylglutathione Hydrolase | H2O + (R)-S-lactoylglutathionate(1-) -> Reduced glutathione + H+ + (R)-lactate | cytosol | 3.1.2.6 | g.28898.CDS.788 or g.28898.CDS.1773 | -
D-Lactate dehydrogenase irreversible | 2 Ferricytochrome c + (R)-lactate -> 2 Ferrocytochrome C + 2 H+ + pyruvate | cytosol | - | g.28898.CDS.5 | -
D-lactate dehydrogenase | (R)-lactate + Ubiquinone-8 -> pyruvate + Ubiquinol-8 | cytosol | - | g.28898.CDS.5 | -
Pyrophosphate:acetate phosphotransferase | acetate + Diphosphate -> Acetyl phosphate + phosphate | cytosol | - | g.28898.CDS.1734 or g.28898.CDS.758 | -

Subsystem: Pyruvate metabolism